One subsystem of AGORA2 Streptococcus agalactiae GB00279, a genome-scale metabolic model of Streptococcus agalactiae GB00279, version 2.01: 18 reactions and 24 genes.

1. 1-Pyrroline-4-hydroxy-2-carboxylate aminohydrolase (decyclizing), EC 3.5.4.22
   1-Pyrroline-4-hydroxy-2-carboxylate + H2O + H+ ⇌ 2,5-Dioxopentanoate + Ammonium  (cytosol)
   Genes: SAG0323_RS112025

2. 5-deoxyadenosine nuclosidase
   5-Deoxyadenosine + H2O → 5-deoxyribose + Adenine  (cytosol)

3. Adenosylmethionine Decarboxylase, EC 4.1.1.50
   S-Adenosyl-L-methionine + H+ → S-Adenosylmethioninamine + CO2  (cytosol)

4. L-Arginine:glycine amidinotransferase
   4-Aminobutanoate + L-arginine ⇌ 4-Guanidinobutanoate + Ornithine  (cytosol)
   Genes: SAG0323_RS119075 or SAG0323_RS115875 or SAG0323_RS118720

5. ornithine transaminase, EC 2.6.1.13
   2-Oxoglutarate + Ornithine → L-Glutamate 5-semialdehyde + L-glutamate  (cytosol)

6. glutamate 5-kinase, EC 2.7.2.11
   ATP + L-glutamate → ADP + L-Glutamate 5-phosphate  (cytosol)
   Genes: 1154914.3.1115.peg

7. Arginine deiminase, EC 3.5.3.6
   L-arginine + H2O → L-citrulline + Ammonium  (cytosol)
   Genes: (WP_000194844.1 or SAG0323_RS116800) or (WP_000194844.1 or SAG0323_RS116800)

8. Carbamate kinase, EC 2.7.2.2
   ATP + CO2 + Ammonium ⇌ ADP + Carbamoyl phosphate + 2 H+  (cytosol)
   Genes: SAG0323_RS116525 or arcC or SAG0323_RS116815 or arcC

9. N-acetylornithine carbamoyltransferase, EC 2.1.3.9
   N(2)-acetyl-L-ornithine + Carbamoyl phosphate → N-Acetyl-L-citrulline + phosphate  (cytosol)
   Genes: QOR44_RS01285 or WP_001203829.1 or WP_000141857.1 or SAG0323_RS116130

10. Creatinine iminohydrolase
   creatinine + H2O + H+ ⇌ N-Methylhydantoin + Ammonium  (cytosol)
   Genes: SAG0323_RS112035

11. L-Erythro-4-Hydroxyglutamate:2-Oxoglutarate Aminotransferase, EC 2.6.1.1
   2-Oxoglutarate + erythro-4-hydroxy-L-glutamate(1-) → 4-hydroxy-2-oxoglutarate(2-) + L-glutamate  (cytosol)
   Genes: QOR44_RS02875 or SAG0323_RS115620

12. 2-dehydro-3-deoxy-phosphogluconate aldolase, EC 4.1.2.14
   4-hydroxy-2-oxoglutarate(2-) ⇌ glyoxylate + Pyruvate  (cytosol)
   Genes: ((SAG0323_RS111805 or SAG0323_RS115265) and (SAG0323_RS115265 or SAG0323_RS111805)) or (SAG0323_RS111805 or SAG0323_RS115265)

13. gamma-glutamyl-gamma aminobutyric acid dehydrogenase, EC 1.2.1.-
   gamma-glutamyl-gamma-butyraldehyde + H2O + NADP+ ⇌ gamma-glutamyl-gamma aminobutyric acid + 2 H+ + NADPH  (cytosol)
   Genes: SAG0323_RS117775 or WP_000542446.1

14. Gamma-glutamyl-gamma aminobutyric acid dehydrogenase, NAD, EC 1.2.1.-
   gamma-glutamyl-gamma-butyraldehyde + H2O + NAD+ ⇌ gamma-glutamyl-gamma aminobutyric acid + 2 H+ + NADH  (cytosol)
   Genes: SAG0323_RS117775 or WP_000542446.1

15. methylthioadenosine nucleosidase, EC 3.2.2.16
   5-Methylthioadenosine + H2O → 5-Methylthio-D-ribose + Adenine  (cytosol)
   Genes: SAG0323_RS119980 and SAG0323_RS119980

16. L-ProlineNADP+ 5-oxidoreductase, EC 1.5.1.2
   NADP+ + L-proline ⇌ 1-Pyrroline-5-carboxylate + 2 H+ + NADPH  (cytosol)
   Genes: WP_001903892.1 or SAG0323_RS118405

17. L-ProlineNAD+ 5-Oxidoreductase, EC 1.5.1.2, 1.5.99.8
   NAD+ + L-proline → 1-Pyrroline-5-carboxylate + 2 H+ + NADH  (cytosol)
   Genes: WP_001903892.1 or SAG0323_RS118405

18. Succinylarginine dihydrolase, EC 2.6.1.69
   2 H2O + 2 H+ + N2-Succinyl-L-arginine → CO2 + 2 Ammonium + N2-Succinyl-L-ornithine  (cytosol)
   Genes: SAG0323_RS116800 or WP_000194844.1

Subsystem: Arginine and proline metabolism